Path2Models BMID000000142637: Glycerolipid metabolism
Organism: Streptomyces sp. PAMC26508
6 reactions and 11 genes.
The model assigns no subsystems; reactions are grouped by the KEGG pathway of their KEGG reaction, so a group may be only a fragment of its pathway. Arrows are two-way because the pipeline did not curate directions.

reaction | equation | compartment | EC | gene rule | PMID
ATP:(R)-glycerate 3-phosphotransferase | H(+) + 3-phospho-D-glycerate + ADP <-> D-glycerate + ATP | intracellular | 2.7.1.31 | F750_5933 | -
acyl-CoA:1-acyl-sn-glycerol-3-phosphate 2-O-acyltransferase | a 1,2-diacylglycerol-3-phosphate + CoA <-> 1-acyl-sn-glycerol 3-phosphate + acyl-CoA | intracellular | 2.3.1.51 | F750_0983 or F750_1364 or F750_1609 or F750_1985 | -
ATP:glycerone phosphotransferase | H(+) + ADP + glycerone phosphate <-> ATP + glycerone | intracellular | 2.7.1.29 | F750_0619 or F750_0620 or F750_3088 | -
ATP:glycerol 3-phosphotransferase | H(+) + sn-glycerol 3-phosphate(2-) + ADP <-> ATP + alditol | intracellular | 2.7.1.30 | F750_1458 or F750_6687 | -
sn-glycerol-3-phosphate phosphohydrolase | H2O + sn-glycerol 3-phosphate(2-) <-> alditol + phosphate | intracellular | 3.1.3.21 | F750_1458 or F750_6687 | -
Digalactosyl-diacylglycerol galactohydrolase | 3-[alpha-D-galactosyl-(1->6)-beta-D-galactosyl]-1,2-diacyl-sn-glycerol + H2O <-> D-galactopyranose + 1,2-diacyl-3-beta-D-galactosyl-sn-glycerol | intracellular | 3.2.1.22 | F750_6950 | -